One subsystem of model_Lplantarum_diamond_sampler (BioSystemsUM/merlinv4_paper), a genome-scale metabolic model of Lactiplantibacillus plantarum WCFS1: 19 reactions and 34 genes.

1. ATP + Acetyl-CoA + HCO3- <=> ADP + Orthophosphate + Malonyl-CoA, EC 6.4.1.2
   ATP + HCO3- + Acetyl-CoA <-> ADP + Malonyl-CoA + Orthophosphate  (inside)
   Genes: lp_0589

2. (S)-Malate + NAD+ <=> Oxaloacetate + NADH + H+, EC 1.1.1.37, 1.1.1.299
   NAD+ + (S)-Malate <-> H+ + NADH + Oxaloacetate  (inside)
   Genes: lp_3150 or lp_1082

3. Oxaloacetate <=> Pyruvate + CO2, EC 1.1.1.38, 1.1.1.40, 4.1.1.112
   Oxaloacetate <-> Pyruvate + CO2  (inside)
   Genes: lp_1105

4. Pyruvate + Orthophosphate + Oxygen <=> Acetyl phosphate + Hydrogen peroxide + CO2, EC 1.2.3.3
   Oxygen + Pyruvate + Orthophosphate <-> Acetyl phosphate + Hydrogen peroxide + CO2  (inside)
   Genes: lp_2629 or lp_3589 or lp_1005 or lp_0852

5. Acetyl phosphate + H2O <=> Acetate + Orthophosphate, EC 3.6.1.7
   H2O + Acetyl phosphate <-> Acetate + Orthophosphate  (inside)
   Genes: lp_1554

6. ATP + Acetate <=> ADP + Acetyl phosphate, EC 2.7.2.1, 2.7.2.15
   Acetate + ATP <-> ADP + Acetyl phosphate  (inside)
   Genes: lp_0310 or lp_2242 or lp_0210

7. Acetyl-CoA + Orthophosphate <=> CoA + Acetyl phosphate, EC 2.3.1.8
   Orthophosphate + Acetyl-CoA <-> Acetyl phosphate + CoA  (inside)
   Genes: lp_0807

8. Acetaldehyde + NAD+ + H2O <=> Acetate + NADH + H+, EC 1.2.1.5, 1.2.1.3
   H2O + Acetaldehyde + NAD+ <-> H+ + Acetate + NADH  (inside)
   Genes: lp_2873

9. ATP + Pyruvate + HCO3- <=> ADP + Orthophosphate + Oxaloacetate, EC 6.4.1.1
   ATP + Pyruvate + HCO3- <-> ADP + Orthophosphate + Oxaloacetate  (inside)
   Genes: lp_2136 or (lp_2136 and lp_1678)

10. ATP + Oxaloacetate <=> ADP + Phosphoenolpyruvate + CO2, EC 4.1.1.49
   ATP + Oxaloacetate <-> Phosphoenolpyruvate + ADP + CO2  (inside)
   Genes: lp_3418

11. ATP + Pyruvate <=> ADP + Phosphoenolpyruvate, EC 2.7.1.40
   ATP + Pyruvate <-> Phosphoenolpyruvate + ADP  (inside)
   Genes: lp_1897

12. (R)-Lactate + NAD+ <=> Pyruvate + NADH + H+, EC 1.1.1.28
   NAD+ + (R)-Lactate <-> H+ + NADH + Pyruvate  (inside)
   Genes: lp_0874 or lp_2057

13. Acetyl-CoA + Formate <=> CoA + Pyruvate, EC 2.3.1.54
   Formate + Acetyl-CoA <-> Pyruvate + CoA  (inside)
   Genes: lp_3313

14. (S)-Lactate + NAD+ <=> Pyruvate + NADH + H+, EC 1.1.1.27
   NAD+ + (S)-Lactate <-> H+ + NADH + Pyruvate  (inside)
   Genes: lp_0350 or lp_0537 or lp_1245 or lp_2349 or lp_1101

15. (S)-Malate + NAD+ <=> Pyruvate + CO2 + NADH + H+, EC 1.1.1.38, 1.1.1.39
   NAD+ + (S)-Malate <-> H+ + NADH + Pyruvate + CO2  (inside)
   Genes: lp_1105

16. Pyruvate + Thiamin diphosphate <=> 2-(alpha-Hydroxyethyl)thiamine diphosphate + CO2, EC 4.1.1.1, 2.2.1.6, 1.2.4.1
   Thiamin diphosphate + Pyruvate <-> 2-(alpha-Hydroxyethyl)thiamine diphosphate + CO2  (inside)
   Genes: lp_2154 or lp_2153

17. (S)-Malate <=> (S)-Lactate + CO2, EC 4.1.1.101
   (S)-Malate <-> (S)-Lactate + CO2  (inside)
   Genes: lp_1118

18. (S)-Lactate <=> (R)-Lactate, EC 5.1.2.1
   (S)-Lactate <-> (R)-Lactate  (inside)
   Genes: lp_0104

19. (S)-Malate <=> Fumarate + H2O, EC 4.2.1.2
   (S)-Malate <-> H2O + Fumarate  (inside)
   Genes: lp_1112 or lp_2830 or (lp_1090 and lp_1089)

Genes: lp_0589, lp_1105, lp_1554, lp_3418, lp_3150, lp_1082, lp_0310, lp_2242, lp_0210, lp_2629, lp_3589, lp_1005, lp_0852, lp_2136, lp_1678, lp_0807, lp_0874, lp_2057, lp_1118, lp_1112, lp_2830, lp_1090, lp_1089, lp_3313, lp_2873, lp_0350, lp_0537, lp_1245, lp_2349, lp_1101, lp_1897, lp_2154, lp_2153, lp_0104

Subsystem: Pyruvate metabolism